Galactose Degradation/Leloir Pathway (SMP0427399)

Organism: Campylobacter jejuni subsp. jejuni M1
Category: Metabolite Pathway / Metabolic
Propagated by homology from SMP0000903

Description:
The degradation of galactose, also known as Leloir pathway, requires 3 main enzymes once Beta-D-galactose has been converted to galactose through an Aldose-1-epimerase. These are: galactokinase , galactose-1-phosphate uridylyltransferase and UDP-glucose 4-epimerase. Beta-D-galactose can be uptaken from the environment through a galactose proton symporter. It can also be produced by lactose degradation involving a lactose permease to uptake lactose from the environment and a beta-galactosidase to turn lactose into Beta-D-galactose. Galactose is degraded through the following process: Beta-D-galactose is introduced into the cytoplasm through a galactose proton symporter, or it can be synthesized from an alpha lactose that is introduced into the cytoplasm through a lactose permease. Alpha lactose interacts with water through a beta-galactosidase resulting in a beta-D-glucose and beta-D-galactose. Beta-D-galactose is isomerized into D-galactose. D-Galactose undergoes phosphorylation through a galactokinase, hence producing galactose 1 phosphate. On the other side of the pathway, a gluose-1-phosphate (product of the interaction of alpha-D-glucose 6-phosphate with a phosphoglucomutase resulting in a alpha-D-glucose-1-phosphate, an isomer of Glucose 1-phosphate, or an isomer of Beta-D-glucose 1-phosphate) interacts with UTP and a hydrogen ion in order to produce a uridine diphosphate glucose. This is followed by the interaction of galactose-1-phosphate with an established amount of uridine diphosphate glucose through a galactose-1-phosphate uridylyltransferase, which in turn output a glucose-1-phosphate and a uridine diphosphate galactose. The glucose -1-phosphate is transformed into a uridine diphosphate glucose through UTP--glucose-1-phosphate uridylyltransferase. The product, uridine diphosphate glucose, can undergo a reversible reaction in which it can be turned into uridine diphosphategalactose through an UDP-glucose 4-epimerase, and so the cycle can keep going as long as more lactose or galactose is imported into the cell.